One subsystem of 1958820.0 (lanl/friendlyNets), a genome-scale metabolic model of Bacteroidales bacterium Phil12: 11 reactions and 12 genes.
The model file names no subsystems; reactions are grouped by the subsystem or pathway that their identifiers have in BiGG, VMH, KEGG or MetaCyc, so a group may be only a fragment of its pathway.

1. N6-(L-1,3-Dicarboxypropyl)-L-lysine:NADP+ oxidoreductase, EC 1.5.1.10
   NADP + Saccharopine + H2O <=> NADPH + 2-Aminoadipate 6-semialdehyde + L-Glutamate + H+  (cytosol)
   Genes: MDA3821529.1

2. N-Succinyl-L-2,6-diaminoheptanedioate:2-oxoglutarate amino-transferase, EC 2.6.1.17
   L-Glutamate + N-Succinyl-L-2-amino-6-oxopimelate => 2-Oxoglutarate + N-Succinyl-L-2,6-diaminopimelate  (cytosol)

3. N-Succinyl-LL-2,6-diaminoheptanedioate amidohydrolase, EC 3.5.1.18
   N-Succinyl-L-2,6-diaminopimelate + H2O <=> LL-2,6-Diaminopimelate + Succinate  (cytosol)
   Genes: MDA3823618.1

4. LL-2,6-Diaminoheptanedioate 2-epimerase, EC 5.1.1.7
   LL-2,6-Diaminopimelate => meso-2,6-Diaminopimelate  (cytosol)

5. UDP-N-acetylmuramoyl-L-alanyl-D-glutamate:(L)-meso-2,6-diaminoheptanedioate gamma-ligase (ADP-forming), EC 6.3.2.13
   meso-2,6-Diaminopimelate + UDP-N-acetylmuramoyl-L-alanyl-D-glutamate + ATP => UDP-N-acetylmuramoyl-L-alanyl-D-gamma-glutamyl-meso-2-6-diaminopimelate + ADP + Phosphate + H+  (cytosol)
   Genes: MDA3823565.1

6. UDP-N-acetylmuramoyl-L-alanyl-D-glutamyl-meso-2,6-diaminoheptanedioate:D-alanyl-D-alanine ligase(ADP-forming), EC 6.3.2.10, 6.3.2.15
   ATP + Ala-Ala + UDP-N-acetylmuramoyl-L-alanyl-D-gamma-glutamyl-meso-2-6-diaminopimelate => ADP + Phosphate + H+ + UDP-N-acetylmuramoyl-L-alanyl-D-glutamyl-6-carboxy-L-lysyl-D-alanyl- D-alanine  (cytosol)
   Genes: MDA3822303.1 or MDA3823062.1 or MDA3821583.1 or MDA3823487.1

7. meso-2,6-diaminoheptanedioate carboxy-lyase (L-lysine-forming), EC 4.1.1.20
   H+ + meso-2,6-Diaminopimelate => CO2 + L-Lysine  (cytosol)
   Genes: MDA3823833.1 or MDA3823953.1 or MDA3823576.1

8. L-aspartate-4-semialdehyde hydro-lyase [adding pyruvate and cyclizing; (2S,4S)-4-hydroxy-2,3,4,5-tetrahydrodipicolinate-forming], EC 4.3.3.7
   Pyruvate + L-Aspartate4-semialdehyde <=> (2S,4S)-4-Hydroxy-2,3,4,5-tetrahydrodipicolinate + H2O + H+  (cytosol)
   Genes: MDA3823982.1

9. rxn03012, EC 3.5.99.-
   L-2-Amino-6-oxopimelate => H2O + H+ + tetrahydrodipicolinate  (cytosol)

10. Succinyl-CoA:2,3,4,5-tetrahydropyridine-2,6-dicarboxylate N-succinyltransferase, EC 2.3.1.117
   tetrahydrodipicolinate + H2O + Succinyl-CoA => N-Succinyl-L-2-amino-6-oxopimelate + CoA  (cytosol)
   Genes: MDA3822907.1

11. 2,3,4,5-Tetrahydrodipicolinate:NADP+ oxidoreductase, EC 1.3.1.26
   NADPH + H+ + Dihydrodipicolinate => NADP + tetrahydrodipicolinate  (cytosol)

Subsystem: Lysine biosynthesis